A KEGG organism pathway
Organism: Streptomyces sp. RPA4-2 (Prokaryotes > Bacteria > Actinomycetota > Streptomyces)
Projected from a reference pathway through KEGG orthologs, so not all of it need apply to this organism.

## Reaction sequence 1
Step 1: D-Fructose 6-phosphate <=> D-Mannose 6-phosphate. D-Mannose 6-phosphate <=> D-Fructose 6-phosphate (R00772, EC 5.3.1.8). Catalysed by mannose-6-phosphate isomerase: manA (HEP85_16715).
Step 2: D-Mannose 6-phosphate <=> D-Mannose 1-phosphate (R01818, EC 5.4.2.8). Catalysed by phosphomannomutase: HEP85_16730, HEP85_25120; mannose-1-phosphate guanylyltransferase / phosphomannomutase: HEP85_07600.
Step 3: D-Mannose 1-phosphate => GDP-mannose. GTP + D-Mannose 1-phosphate <=> Diphosphate + GDP-mannose (R00885, EC 2.7.7.13). Catalysed by mannose-1-phosphate guanylyltransferase: HEP85_16785; mannose-1-phosphate guanylyltransferase / phosphomannomutase: HEP85_07600.

## Reaction sequence 2
Step 1: GDP-mannose => GDP-4-dehydro-6-deoxy-D-mannose. GDP-mannose <=> GDP-4-dehydro-6-deoxy-D-mannose + H2O (R00888, EC 4.2.1.47). Catalysed by GDPmannose 4,6-dehydratase: gmd (HEP85_30945).
Step 2: GDP-4-dehydro-6-deoxy-D-mannose => GDP-L-fucose. GDP-L-fucose + NADP+ <=> GDP-4-dehydro-6-deoxy-D-mannose + NADPH + H+ (R05692, EC 1.1.1.271). Catalysed by GDP-L-fucose synthase: HEP85_30950.

## Further reactions
- D-Fructose => D-Fructose 6-phosphate. ATP + D-Fructose <=> ADP + D-Fructose 6-phosphate (R00760, EC 2.7.1.4). Catalysed by fructokinase: HEP85_10860, HEP85_37645, HEP85_38165.
- D-Fructose 6-phosphate => D-Fructose 1,6-bisphosphate. ATP + D-Fructose 6-phosphate <=> ADP + D-Fructose 1,6-bisphosphate (R00756, EC 2.7.1.11). Catalysed by ATP-dependent phosphofructokinase / diphosphate-dependent phosphofructokinase: HEP85_06880, HEP85_11870, HEP85_27635.
- D-Fructose 1,6-bisphosphate => D-Fructose 6-phosphate. D-Fructose 1,6-bisphosphate + H2O <=> D-Fructose 6-phosphate + Orthophosphate (R00762, EC 3.1.3.11). Catalysed by fructose-1,6-bisphosphatase II: glpX (HEP85_25830).
- D-Fructose 6-phosphate <=> D-Fructose 1,6-bisphosphate. Diphosphate + D-Fructose 6-phosphate <=> Orthophosphate + D-Fructose 1,6-bisphosphate (R00764, EC 2.7.1.90). Catalysed by ATP-dependent phosphofructokinase / diphosphate-dependent phosphofructokinase: HEP85_06880, HEP85_11870, HEP85_27635.
- D-Fructose 1,6-bisphosphate <=> D-Glyceraldehyde 3-phosphate. D-Fructose 1,6-bisphosphate <=> Glycerone phosphate + D-Glyceraldehyde 3-phosphate (R01068, EC 4.1.2.13). Catalysed by fructose-bisphosphate aldolase, class II: HEP85_05600, fbaA (HEP85_22040).
- D-Glyceraldehyde 3-phosphate <=> Glycerone phosphate (R01015, EC 5.3.1.1). Catalysed by triosephosphate isomerase (TIM): tpiA (HEP85_10805).
- D-Fructose 1-phosphate <=> Glycerone phosphate + D-Glyceraldehyde (R02568, EC 4.1.2.13). Catalysed by fructose-bisphosphate aldolase, class II: HEP85_05600, fbaA.
- D-Fructose 1-phosphate => D-Fructose 1,6-bisphosphate. ATP + D-Fructose 1-phosphate <=> ADP + D-Fructose 1,6-bisphosphate (R13203, EC 2.7.1.56). Catalysed by 1-phosphofructokinase: pfkB (HEP85_17785).
- D-Fructose => D-Fructose 1-phosphate. Protein N(pi)-phospho-L-histidine + D-Fructose <=> Protein histidine + D-Fructose 1-phosphate (R03232, EC 2.7.1.202). Catalysed by fructose PTS system EIIBC or EIIC component: HEP85_17780.
- Fructan => D-Fructose. Fructan(n+1) + H2O <=> D-Fructose + Fructan(n) (R00879, EC 3.2.1.80). Catalysed by fructan beta-fructosidase: HEP85_37685.
- L-Rhamnose <=> L-Rhamnulose (R02437, EC 5.3.1.14). Catalysed by L-rhamnose isomerase / sugar isomerase: rhaI (HEP85_35215).
- L-Rhamnulose => L-Rhamnulose 1-phosphate. ATP + L-Rhamnulose <=> ADP + L-Rhamnulose 1-phosphate (R03014, EC 2.7.1.5). Catalysed by rhamnulokinase: HEP85_35205.
- alpha-D-Glucose <=> D-Fructose (R00878, EC 5.3.1.5). Catalysed by xylose isomerase: xylA (HEP85_06455).
- D-Sorbitol => alpha-D-Glucose. D-Sorbitol + Oxygen <=> alpha-D-Glucose + Hydrogen peroxide (R11620, EC 1.1.3.41). Catalysed by alditol oxidase: HEP85_30680.
- L-Fuculose 1-phosphate => (S)-Lactaldehyde + Glycerone phosphate. L-Fuculose 1-phosphate <=> Glycerone phosphate + (S)-Lactaldehyde (R02262, EC 4.1.2.17). Catalysed by L-fuculose-phosphate aldolase: HEP85_10235.
- D-Allose 6-phosphate <=> D-Allulose 6-phosphate (R09030, EC 5.3.1.6). Catalysed by ribose 5-phosphate isomerase B: HEP85_14525, HEP85_33685.
- L-Fucose => L-Fucono-1,5-lactone. L-Fucose + NAD+ <=> L-Fucono-1,5-lactone + NADH + H+ (R08926, EC 1.1.1.122). Catalysed by D-threo-aldose 1-dehydrogenase: HEP85_34040, HEP85_34560, HEP85_36920.
- L-Fucono-1,5-lactone => L-Fuconate. L-Fucono-1,5-lactone + H2O <=> L-Fuconate (R10689, EC 3.1.1.120). Catalysed by L-fucono-1,5-lactonase: HEP85_34050, HEP85_36915.
- L-Fuconate => 2-Dehydro-3-deoxy-L-fuconate. L-Fuconate <=> 2-Dehydro-3-deoxy-L-fuconate + H2O (R03688, EC 4.2.1.68). Catalysed by L-fuconate dehydratase: HEP85_34030.
- D-Mannitol 1-phosphate <=> Mannitol. D-Mannitol 1-phosphate + H2O <=> Mannitol + Orthophosphate (R02167, EC 3.1.3.22). Catalysed by mannitol-1-/sugar-/sorbitol-6-phosphatase: HEP85_08550, HEP85_13025.

Name of this pathway: Fructose and mannose metabolism - Streptomyces sp. RPA4-2
KEGG pathway srpz00051
Class: Metabolism > Carbohydrate metabolism

## Modules complete in this genome
- GDP-L-Fuc biosynthesis, GDP-Man => GDP-L-Fuc (M01016)
- GDP-Man biosynthesis, Fru-6P => GDP-Man (M01000)
